Cardiolipin Biosynthesis CL(10:0/14:0/15:1(11Z)/29:0) (SMP0003274, PW004072)

Organism: Saccharomyces cerevisiae
Category: Metabolite Pathway / Metabolic

Description
The biosynthesis of cardiolipin (CL) begins in the endoplasmic reticulum. Glycerone phosphate interacts with an NADPH resulting in the release of NADP and glycerol 3-phosphate. Glycerol 3-phosphate reacts with glycerol-3-phosphate O-acyltransferase resulting in the release of 1-acyl-sn-glycerol 3-phosphate (lysophosphatidic acid or LysoPA). The resulting compound reacts with an acyl-CoA via lysophosphatidate acyltransferase, resulting in the release of a phosphatidic acid (PA or 1,2-diacyl-sn-glycerol 3-phosphate). Phosphatidic acid is transported to the mitochondrial outer membrane. Once in, it gets transported into the mitochondrial inner membrane. The phosphatidic acid reacts with cytidine triphosphate through a phosphatidate cytidyltransferase resulting in the release of a CDP-diacylglycerol (CDP-DG). The resulting compound reacts with a glycerol 3-phosphate through a CDP-diacylglycerol-glycerol-3-phosphate 3-phosphatidyltransferase resulting in the release of cytidine monophosphate and phosphatidylglycerophosphate (PGP). PGP reacts with phosphatidylglycerophosphatase GEP4 resulting in the release of phosphatidylglycerol (PG). PG reacts with a CDP-DG through a cardiolipin synthase resulting in the release of CL and cytidine monophosphate. Cardiolipin remodelling begins with the removal of an acyl chain to form 1-monolysocardiolipin (1-MLCL) via the lipase Cld1p. This is followed by the enzyme Taz1p transferring an acyl chain from a phospholipid (e.g. phosphatidylcholine) to reform cardiolipin.

Steps
1. Hydrogen Ion + Glycerone phosphate + NADPH => NADP + Glycerol 3-phosphate
2. (2E)-Hexadecenoyl-CoA + Glycerol 3-phosphate => Coenzyme A + 1-palmitoylglycerol 3-phosphate; catalysed by Glycerol-3-phosphate O-acyltransferase (GPT2, SCT1)
3. Palmityl-CoA + 1-palmitoylglycerol 3-phosphate => Coenzyme A + PA(10:0/14:0); catalysed by oleoyl-CoA: lysophosphatidate acyltransferase (LOA1, ALE1, TGL4, SLC1, TGL5)
4. Transport: PA(10:0/14:0) [Mitochondrial Outer Membrane] => PA(10:0/14:0) [Inner Membrane]; transporter: Ups1/Mdm35p heterodimer (UPS1, MDM35)
5. Transport: PA(10:0/14:0) [Endoplasmic Reticulum] => PA(10:0/14:0) [Mitochondrial Outer Membrane]; transporter: ERMES COMPLEX (MMM1, MDM12, MDM10, MDM34)
6. PA(10:0/14:0) + Cytidine triphosphate + Hydrogen Ion => CDP-DG(10:0/14:0) + Pyrophosphate; catalysed by Phosphatidate cytidylyltransferase (CDS1, TAM41); EC 2.7.7.41
7. CDP-DG(10:0/14:0) + Glycerol 3-phosphate => Cytidine monophosphate + PGP(16:0/16:0) + Hydrogen Ion; catalysed by CDP-diacylglycerol--glycerol-3-phosphate 3-phosphatidyltransferase (PGS1); EC 2.7.8.5
8. Water + PGP(16:0/16:0) => PG(16:0/16:0) + Phosphate; catalysed by Phosphatidylglycerophosphatase GEP4, mitochondrial (GEP4); EC 3.1.3.27
9. PG(16:0/16:0) + CDP-DG(15:1(11Z)/29:0) => Cytidine monophosphate + CL(10:0/14:0/15:1(11Z)/29:0) + Hydrogen Ion; catalysed by Cardiolipin synthase (CMP-forming) (CRD1); EC 2.7.8.41
10. CL(10:0/14:0/15:1(11Z)/29:0) => CL(10:0/14:0/15:1(11Z)/29:0) (the change is not specified)
11. CL(10:0/14:0/15:1(11Z)/29:0) => 1-MLCL(0:0/16:0/16:0/16:0); catalysed by lipase Cldp1 (CENPK1137D_3078)
12. 1-MLCL(0:0/16:0/16:0/16:0) => 2-MLCL(16:0/16:0/16:0/0:0)
13. 2-MLCL(16:0/16:0/16:0/0:0) => 2-MLCL(16:0/16:0/16:0/0:0) (the change is not specified)
14. 2-MLCL(16:0/16:0/16:0/0:0) => CL(10:0/14:0/15:1(11Z)/29:0); catalysed by transacylase Taz1p (CENPK1137D_1833)

Proteins
Glycerol-3-phosphate O-acyltransferase 2 (GPT2, P36148); Glycerol-3-phosphate O-acyltransferase 1 (SCT1, P32784); acyl-CoA:lyso-phospholipid acyltransferase (ALE1, Q08548); Probable 1-acyl-sn-glycerol-3-phosphate acyltransferase (SLC1, P33333); Lipase 4 (TGL4, P36165); Lysophosphatidic acid:oleoyl-CoA acyltransferase 1 (LOA1, Q06508); Lipase 5 (TGL5, Q12043); CDP-diacylglycerol--glycerol-3-phosphate 3-phosphatidyltransferase (PGS1, P25578); Phosphatidate cytidylyltransferase, mitochondrial (TAM41, P53230); Phosphatidylglycerophosphatase GEP4, mitochondrial (GEP4, P38812); Protein UPS1, mitochondrial (UPS1, Q05776); Mitochondrial distribution and morphology protein 34 (MDM34, P53083); Phosphatidate cytidylyltransferase (CDS1, P38221); Mitochondrial distribution and morphology protein 35 (MDM35, O60200); Maintenance of mitochondrial morphology protein 1 (MMM1, P41800); Mitochondrial distribution and morphology protein 10 (MDM10, P18409); Mitochondrial distribution and morphology protein 12 (MDM12, Q92328); Cardiolipin synthase (CMP-forming) (CRD1, Q07560); lipase Cldp1 (CENPK1137D_3078, N1P9W4); transacylase Taz1p (CENPK1137D_1833, N1NWI7)

Metabolites
(2E)-Hexadecenoyl-CoA; 1-MLCL(0:0/16:0/16:0/16:0); 1-palmitoylglycerol 3-phosphate; 2-MLCL(16:0/16:0/16:0/0:0); CDP-DG(10:0/14:0); CDP-DG(15:1(11Z)/29:0); CL(10:0/14:0/15:1(11Z)/29:0); Coenzyme A; Cytidine monophosphate; Cytidine triphosphate; Glycerol 3-phosphate; Glycerone phosphate; Hydrogen Ion; NADP; NADPH; PA(10:0/14:0); PG(16:0/16:0); PGP(16:0/16:0); Palmityl-CoA; Phosphate; Pyrophosphate; Water

References
PMID 8196651, PMID 7961476, PMID 15210723, PMID 7476212, PMID 8789261, PMID 9169874, PMID 11544256, PMID 8196765, PMID 24374639, PMID 7608137, PMID 1332308, PMID 8972579, PMID 8203164